One subsystem of 360115.5 (emmamglass/PATHGENN), a genome-scale metabolic model of Coxiella burnetii RSA 331: 5 reactions and 6 genes.
The model file names no subsystems; reactions are grouped by the subsystem or pathway that their identifiers have in BiGG, VMH, KEGG or MetaCyc, so a group may be only a fragment of its pathway.
Gene identifiers with a prefix, such as mpc:Mar181_3206, appear to be sequence matches in KEGG and can belong to other species.

1. D-xylose:NAD+ 1-oxidoreductase, EC 1.1.1.121
   beta-D-Xylose + NAD ⇌ D-Xylonolactone + NADH + H+  (cytosol)
   Genes: mpc:Mar181_3206

2. D-xylose aldose-ketose-isomerase, EC 5.3.1.5
   alpha-D-Xylose ⇌ D-Lyxulose  (cytosol)
   Genes: cbs:COXBURSA331_A0454

3. Xylulokinase, EC 2.7.1.17
   ATP + D-Lyxulose ⇌ D-Xylulose5-phosphate + ADP + H+  (cytosol)
   Genes: cbu:CBU_0346 or cbc:CbuK_0542

4. D-mannonate hydro-lyase, EC 4.2.1.8
   D-Mannonate → H2O + 2-keto-3-deoxygluconate  (cytosol)
   Genes: cbu:CBU_1275

5. GALU, EC 2.7.7.9
   UTP + Glucose-1-phosphate ⇌ PPi + UDP-glucose  (cytosol)
   Genes: cbu:CBU_0849

Subsystem: Pentose and glucuronate interconversions